Transport, periplasmatic in Escherichia coli MS 119 7 (part 5 of 6)
Subsystem of AGORA2 Escherichia coli MS 119 7, a genome-scale metabolic model of Escherichia coli MS 119 7, version 2.01. It holds 1161 reactions.

775. mannitol transport via PEP:Pyr PTS, periplasmatic (MNLptspp)
   D-Mannitol [periplasm] + Phosphoenolpyruvate [cytosol] -> D-Mannitol 1-phosphate [cytosol] + Pyruvate [cytosol]

776. 3-(n-Morpholino)Propanesulfonic Acid diffusion extracellular to periplasm (MOPStex)
   3-(n-Morpholino)Propanesulfonic Acid [extracellular space] <-> 3-(n-Morpholino)Propanesulfonic Acid [periplasm]

777. MOPS transport via ABC system, periplasmatic (MOPSabcpp)
   ATP [cytosol] + H2O [cytosol] + 3-(n-Morpholino)Propanesulfonic Acid [periplasm] -> ADP [cytosol] + H+ [cytosol] + 3-(n-Morpholino)Propanesulfonic Acid [cytosol] + phosphate [cytosol]

778. Menaquinone 7 secretion, periplasmatic (MQN7tepp)
   Menaquinone 7 [cytosol] -> Menaquinone 7 [periplasm]

779. Menaquinone 7 diffusion extracellular to periplasm (MQN7tex)
   Menaquinone 7 [extracellular space] <-> Menaquinone 7 [periplasm]

780. Morphine 3-Glucuronide diffusion extracellular to periplasm (MRPHN_3GLCtex)
   Morphine 3-Glucuronide [extracellular space] <-> Morphine 3-Glucuronide [periplasm]

781. Glucuronate transport in via proton symport Morphine 3-Glucuronide, periplasmatic (MRPHN_3GLCt2pp)
   H+ [periplasm] + Morphine 3-Glucuronide [periplasm] -> H+ [cytosol] + Morphine 3-Glucuronide [cytosol]

782. Morphine 6-Glucuronide diffusion extracellular to periplasm (MRPHN_6GLCtex)
   Morphine 6-Glucuronide [extracellular space] <-> Morphine 6-Glucuronide [periplasm]

783. Glucuronate transport in via proton symport Morphine 6-Glucuronide, periplasmatic (MRPHN_6GLCt2pp)
   H+ [periplasm] + Morphine 6-Glucuronide [periplasm] -> H+ [cytosol] + Morphine 6-Glucuronide [cytosol]

784. beta-glucuronidase reaction product export Morphine, periplasmatic (MRPHNtepp)
   Morphine [cytosol] -> Morphine [periplasm]

785. Morphine diffusion extracellular to periplasm (MRPHNtex)
   Morphine [extracellular space] <-> Morphine [periplasm]

786. methanesulfonate diffusion extracellular to periplasm (MSO3tex)
   methanesulfonate [extracellular space] <-> methanesulfonate [periplasm]

787. methanesulfonate transport via ABC system (periplasm), periplasmatic (MSO3abcpp)
   ATP [cytosol] + H2O [cytosol] + methanesulfonate [periplasm] -> ADP [cytosol] + H+ [cytosol] + methanesulfonate [cytosol] + phosphate [cytosol]

788. Transport of Thf, Extracellular , periplasmatic (MTHFTepp)
   5-Methyltetrahydrofolate [cytosol] -> 5-Methyltetrahydrofolate [periplasm]

789. Metronidazole Beta-D-Glucuronide diffusion extracellular to periplasm (MTZ_GLCtex)
   Metronidazole Beta-D-Glucuronide [extracellular space] <-> Metronidazole Beta-D-Glucuronide [periplasm]

790. Glucuronate transport in via proton symport Metronidazole Beta-D-Glucuronide, periplasmatic (MTZ_GLCt2pp)
   H+ [periplasm] + Metronidazole Beta-D-Glucuronide [periplasm] -> H+ [cytosol] + Metronidazole Beta-D-Glucuronide [cytosol]

791. beta-glucuronidase reaction product export Metronidazole, periplasmatic (MTZtepp)
   Metronidazole [cytosol] -> Metronidazole [periplasm]

792. Metronidazole diffusion extracellular to periplasm (MTZtex)
   Metronidazole [extracellular space] <-> Metronidazole [periplasm]

793. Sodium diffusion extracellular to periplasm (NA1tex)
   Sodium [extracellular space] <-> Sodium [periplasm]

794. Nicotinic acid transport by proton symport reversible, periplasmatic (NACt2rpp)
   H+ [cytosol] + Nicotinate [cytosol] <-> H+ [periplasm] + Nicotinate [periplasm]

795. Nicotinate diffusion extracellular to periplasm (NACtex)
   Nicotinate [extracellular space] <-> Nicotinate [periplasm]

796. Sodium Proton Antiporter (H:Na Is 1:1), periplasmatic (NAt3_1pp)
   H+ [periplasm] + Sodium [cytosol] <-> H+ [cytosol] + Sodium [periplasm]

797. Nicotinamide transport by proton symport reversible, periplasmatic (NCAMt2rpp)
   H+ [cytosol] + Nicotinamide [cytosol] <-> H+ [periplasm] + Nicotinamide [periplasm]

798. Nicotinamide diffusion extracellular to periplasm (NCAMtex)
   Nicotinamide [extracellular space] <-> Nicotinamide [periplasm]

799. Nitrosochloramphenicol diffusion extracellular to periplasm (NCHLPHNCLtex)
   Nitrosochloramphenicol [extracellular space] <-> Nitrosochloramphenicol [periplasm]

800. Transport of Ammonium ion, periplasmatic (NH4tbpp)
   Ammonium [periplasm] <-> Ammonium [cytosol]

801. Ammonium diffusion extracellular to periplasm (NH4tex)
   Ammonium [extracellular space] <-> Ammonium [periplasm]

802. NMN diffusion extracellular to periplasm (NMNtex)
   NMN [extracellular space] <-> NMN [periplasm]

803. NMN permease, periplasmatic (NMNPpp)
   NMN [periplasm] -> NMN [cytosol]

804. Nitrite diffusion extracellular to periplasm (NO2tex)
   Nitrite [extracellular space] <-> Nitrite [periplasm]

805. nitrite transport in via proton symport, irreversible, periplasmatic (NO2t2pp)
   H+ [periplasm] + Nitrite [periplasm] -> H+ [cytosol] + Nitrite [cytosol]

806. nitrate transport in via nitrite antiport, periplasmatic (NO3t7pp)
   Nitrite [cytosol] + Nitrate [periplasm] -> Nitrite [periplasm] + Nitrate [cytosol]

807. Nitrate diffusion extracellular to periplasm (NO3tex)
   Nitrate [extracellular space] <-> Nitrate [periplasm]

808. nitrate transport via ABC system, periplasmatic (NO3abcpp), EC 3.6.3.26
   ATP [cytosol] + H2O [cytosol] + Nitrate [periplasm] -> ADP [cytosol] + H+ [cytosol] + Nitrate [cytosol] + phosphate [cytosol]

809. nitrate transport in via proton symport, periplasmatic (NO3t2pp)
   H+ [periplasm] + Nitrate [periplasm] -> H+ [cytosol] + Nitrate [cytosol]

810. Nisoldipine (M5) Glucuronide diffusion extracellular to periplasm (NSLDP_M5_GLCtex)
   Nisoldipine (M5) Glucuronide [extracellular space] <-> Nisoldipine (M5) Glucuronide [periplasm]

811. Glucuronate transport in via proton symport Nisoldipine (M5) Glucuronide, periplasmatic (NSLDP_M5_GLCt2pp)
   H+ [periplasm] + Nisoldipine (M5) Glucuronide [periplasm] -> H+ [cytosol] + Nisoldipine (M5) Glucuronide [cytosol]

812. beta-glucuronidase reaction product export Nisoldipine (M5), periplasmatic (NSLDP_M5tepp)
   Nisoldipine (M5) [cytosol] -> Nisoldipine (M5) [periplasm]

813. Nisoldipine (M5) diffusion extracellular to periplasm (NSLDP_M5tex)
   Nisoldipine (M5) [extracellular space] <-> Nisoldipine (M5) [periplasm]

814. Norverapamil Glucuronide diffusion extracellular to periplasm (NVERP_GLCtex)
   Norverapamil Glucuronide [extracellular space] <-> Norverapamil Glucuronide [periplasm]

815. Glucuronate transport in via proton symport Norverapamil Glucuronide, periplasmatic (NVERP_GLCt2pp)
   H+ [periplasm] + Norverapamil Glucuronide [periplasm] -> H+ [cytosol] + Norverapamil Glucuronide [cytosol]

816. Norverapamil diffusion extracellular to periplasm (NVERPtex)
   Norverapamil [extracellular space] <-> Norverapamil [periplasm]

817. Nitrazepam, Benzalin, Neozepam diffusion extracellular to periplasm (NZPtex)
   Nitrazepam, Benzalin, Neozepam [extracellular space] <-> Nitrazepam, Benzalin, Neozepam [periplasm]

818. N-Hydroxylated Phenacetin Glucuronide diffusion extracellular to periplasm (N_OH_PHTN_GLCtex)
   N-Hydroxylated Phenacetin Glucuronide [extracellular space] <-> N-Hydroxylated Phenacetin Glucuronide [periplasm]

819. Glucuronate transport in via proton symport N-Hydroxylated Phenacetin Glucuronide, periplasmatic (N_OH_PHTN_GLCt2pp)
   N-Hydroxylated Phenacetin Glucuronide [periplasm] + H+ [periplasm] -> N-Hydroxylated Phenacetin Glucuronide [cytosol] + H+ [cytosol]

820. beta-glucuronidase reaction product export N-Hydroxylated Phenacetin, periplasmatic (N_OH_PHTNtepp)
   N-Hydroxylated Phenacetin [cytosol] -> N-Hydroxylated Phenacetin [periplasm]

821. N-Hydroxylated Phenacetin diffusion extracellular to periplasm (N_OH_PHTNtex)
   N-Hydroxylated Phenacetin [extracellular space] <-> N-Hydroxylated Phenacetin [periplasm]

822. O2 transport in via diffusion, periplasmatic (O2t5ipp)
   O2 [periplasm] -> O2 [cytosol]

823. O2 diffusion extracellular to periplasm (O2tex)
   O2 [extracellular space] <-> O2 [periplasm]

824. octadecanoate (n-C18:0) diffusion extracellular to periplasm (OCDCAtex)
   octadecanoate (n-C18:0) [extracellular space] <-> octadecanoate (n-C18:0) [periplasm]

825. Octadecanoate transport via proton symport, periplasmatic (OCDCAt2pp)
   H+ [periplasm] + octadecanoate (n-C18:0) [periplasm] -> H+ [cytosol] + octadecanoate (n-C18:0) [cytosol]

826. O-Desmethylepigalantamine Glucuronide diffusion extracellular to periplasm (ODSM_EGLTMN_GLCtex)
   O-Desmethylepigalantamine Glucuronide [extracellular space] <-> O-Desmethylepigalantamine Glucuronide [periplasm]

827. Glucuronate transport in via proton symport O-Desmethylepigalantamine Glucuronide, periplasmatic (ODSM_EGLTMN_GLCt2pp)
   H+ [periplasm] + O-Desmethylepigalantamine Glucuronide [periplasm] -> H+ [cytosol] + O-Desmethylepigalantamine Glucuronide [cytosol]

828. beta-glucuronidase reaction product export O-Desmethylepigalantamine, periplasmatic (ODSM_EGLTMNtepp)
   O-Desmethylepigalantamine [cytosol] -> O-Desmethylepigalantamine [periplasm]

829. O-Desmethylepigalantamine diffusion extracellular to periplasm (ODSM_EGLTMNtex)
   O-Desmethylepigalantamine [extracellular space] <-> O-Desmethylepigalantamine [periplasm]

830. O-Desmethylgalantamine Glucuronide diffusion extracellular to periplasm (ODSM_GLTMN_GLCtex)
   O-Desmethylgalantamine Glucuronide [extracellular space] <-> O-Desmethylgalantamine Glucuronide [periplasm]

831. Glucuronate transport in via proton symport O-Desmethylgalantamine Glucuronide, periplasmatic (ODSM_GLTMN_GLCt2pp)
   H+ [periplasm] + O-Desmethylgalantamine Glucuronide [periplasm] -> H+ [cytosol] + O-Desmethylgalantamine Glucuronide [cytosol]

832. beta-glucuronidase reaction product export O-Desmethylgalantamine, periplasmatic (ODSM_GLTMNtepp)
   O-Desmethylgalantamine [cytosol] -> O-Desmethylgalantamine [periplasm]

833. O-Desmethylgalantamine diffusion extracellular to periplasm (ODSM_GLTMNtex)
   O-Desmethylgalantamine [extracellular space] <-> O-Desmethylgalantamine [periplasm]

834. Etravarine Monohydroxylated Glucuronide (M7) diffusion extracellular to periplasm (OH_ETR_GLCtex)
   Etravarine Monohydroxylated Glucuronide (M7) [extracellular space] <-> Etravarine Monohydroxylated Glucuronide (M7) [periplasm]

835. Glucuronate transport in via proton symport Etravarine Monohydroxylated Glucuronide (M7), periplasmatic (OH_ETR_GLCt2pp)
   H+ [periplasm] + Etravarine Monohydroxylated Glucuronide (M7) [periplasm] -> H+ [cytosol] + Etravarine Monohydroxylated Glucuronide (M7) [cytosol]

836. beta-glucuronidase reaction product export Etravarine Monohydroxylated (M1  M2  M3), periplasmatic (OH_ETRtepp)
   Etravarine Monohydroxylated (M1, M2, M3) [cytosol] -> Etravarine Monohydroxylated (M1, M2, M3) [periplasm]

837. Etravarine Monohydroxylated (M1, M2, M3) diffusion extracellular to periplasm (OH_ETRtex)
   Etravarine Monohydroxylated (M1, M2, M3) [extracellular space] <-> Etravarine Monohydroxylated (M1, M2, M3) [periplasm]

838. Phenobarbital O-Glucuronide diffusion extracellular to periplasm (OH_PBL_GLCtex)
   Phenobarbital O-Glucuronide [extracellular space] <-> Phenobarbital O-Glucuronide [periplasm]

839. Glucuronate transport in via proton symport Phenobarbital O-Glucuronide, periplasmatic (OH_PBL_GLCt2pp)
   H+ [periplasm] + Phenobarbital O-Glucuronide [periplasm] -> H+ [cytosol] + Phenobarbital O-Glucuronide [cytosol]

840. beta-glucuronidase reaction product export P-Hydroxyphenobarbital, periplasmatic (OH_PBLtepp)
   P-Hydroxyphenobarbital [cytosol] -> P-Hydroxyphenobarbital [periplasm]

841. P-Hydroxyphenobarbital diffusion extracellular to periplasm (OH_PBLtex)
   P-Hydroxyphenobarbital [extracellular space] <-> P-Hydroxyphenobarbital [periplasm]

842. Oxalate secretion by diffusion, periplasmatic (OXAtepp)
   oxalate(2-) [cytosol] -> oxalate(2-) [periplasm]

843. oxalate(2-) diffusion extracellular to periplasm (OXAtex)
   oxalate(2-) [extracellular space] <-> oxalate(2-) [periplasm]

844. phenylacetate diffusion extracellular to periplasm (PACtex)
   phenylacetate [extracellular space] <-> phenylacetate [periplasm]

845. phenylacetate transport in via proton symporter, periplasmatic (PACt2rpp)
   H+ [periplasm] + phenylacetate [periplasm] <-> H+ [cytosol] + phenylacetate [cytosol]

846. Lead diffusion extracellular to periplasm (PBtex)
   Lead [extracellular space] <-> Lead [periplasm]

847. Lead (Pb+2) ABC transporter, periplasmatic (PBtpp)
   ATP [cytosol] + H2O [cytosol] + Lead [cytosol] -> ADP [cytosol] + H+ [cytosol] + Lead [periplasm] + phosphate [cytosol]

848. p-Cresol diffusion extracellular to periplasm (PCRESOLtex)
   p-Cresol [extracellular space] <-> p-Cresol [periplasm]

849. p-cresol transport via proton symport, periplasmatic (PCRESOLt2rpp)
   H+ [periplasm] + p-Cresol [periplasm] <-> H+ [cytosol] + p-Cresol [cytosol]

850. Protoheme diffusion extracellular to periplasm (PHEMEtex)
   Protoheme [extracellular space] <-> Protoheme [periplasm]

851. Heme transport via ABC system, periplasmatic (HEMEtipp)
   ATP [cytosol] + H2O [cytosol] + Protoheme [periplasm] -> ADP [cytosol] + H+ [cytosol] + Protoheme [cytosol] + phosphate [cytosol]

852. L-phenylalanine diffusion extracellular to periplasm (PHE_Ltex)
   L-phenylalanine [extracellular space] <-> L-phenylalanine [periplasm]

853. L-phenylalanine transport via proton symport, periplasmatic (PHEt2pp)
   H+ [periplasm] + L-phenylalanine [periplasm] -> H+ [cytosol] + L-phenylalanine [cytosol]

854. Transport of L-Phenylalanine  via Diffusion, periplasmatic (PHEtecpp)
   L-phenylalanine [periplasm] <-> L-phenylalanine [cytosol]

855. 3-(3-Hydroxyphenyl)Propionate Glucuronide diffusion extracellular to periplasm (PHPPA_GLCtex)
   3-(3-Hydroxyphenyl)Propionate Glucuronide [extracellular space] <-> 3-(3-Hydroxyphenyl)Propionate Glucuronide [periplasm]

856. Glucuronate transport in via proton symport 3-(3-Hydroxyphenyl)Propionate Glucuronide, periplasmatic (PHPPA_GLCt2pp)
   H+ [periplasm] + 3-(3-Hydroxyphenyl)Propionate Glucuronide [periplasm] -> H+ [cytosol] + 3-(3-Hydroxyphenyl)Propionate Glucuronide [cytosol]

857. beta-glucuronidase reaction product export 3-(3-hydroxyphenyl)propionate, periplasmatic (PHPPAtepp)
   p-hydroxyphenylpropionic acid [cytosol] -> p-hydroxyphenylpropionic acid [periplasm]

858. p-hydroxyphenylpropionic acid diffusion extracellular to periplasm (PHPPAtex)
   p-hydroxyphenylpropionic acid [extracellular space] <-> p-hydroxyphenylpropionic acid [periplasm]

859. Phenacetin Glucuronide diffusion extracellular to periplasm (PHTN_GLCtex)
   Phenacetin Glucuronide [extracellular space] <-> Phenacetin Glucuronide [periplasm]

860. Glucuronate transport in via proton symport Phenacetin Glucuronide, periplasmatic (PHTN_GLCt2pp)
   H+ [periplasm] + Phenacetin Glucuronide [periplasm] -> H+ [cytosol] + Phenacetin Glucuronide [cytosol]

861. Pimelate diffusion extracellular to periplasm (PIMEtex)
   Pimelate [extracellular space] <-> Pimelate [periplasm]

862. pimelate transport via diffusion, reversible, periplasmatic (PIMEtrpp)
   Pimelate [periplasm] <-> Pimelate [cytosol]

863. phosphate transport via ABC system, periplasmatic (PIabcpp)
   ATP [cytosol] + H2O [cytosol] + phosphate [periplasm] -> ADP [cytosol] + H+ [cytosol] + 2 phosphate [cytosol]

864. PIt6b irreversible, periplasmatic (PIt6bipp)
   H+ [periplasm] + phosphate [periplasm] -> H+ [cytosol] + phosphate [cytosol]

865. PIt7ir, periplasmatic (PIt7irpp)
   3 Sodium [periplasm] + phosphate [periplasm] -> 3 Sodium [cytosol] + phosphate [cytosol]

866. hydrogenphosphate diffusion extracellular to periplasm (PItex)
   phosphate [extracellular space] <-> phosphate [periplasm]

867. (R)-Pantothenate diffusion extracellular to periplasm (PNTO_Rtex)
   (R)-Pantothenate [extracellular space] <-> (R)-Pantothenate [periplasm]

868. Pantothenate sodium symporter, periplasmatic (PNTOt4pp)
   Sodium [periplasm] + (R)-Pantothenate [periplasm] -> Sodium [cytosol] + (R)-Pantothenate [cytosol]

869. Propionate transport via proton symport reversible, periplasmatic (PPAt2rpp)
   H+ [cytosol] + Propionate [cytosol] <-> H+ [periplasm] + Propionate [periplasm]

870. propionate diffusion extracellular to periplasm (PPAtex)
   Propionate [extracellular space] <-> Propionate [periplasm]

871. Diphosphate exporter, periplasmatic (PPItepp)
   Diphosphate [cytosol] -> Diphosphate [periplasm]

872. Diphosphate diffusion extracellular to periplasm (PPItex)
   Diphosphate [extracellular space] <-> Diphosphate [periplasm]

873. Phenylpropanoate diffusion extracellular to periplasm (PPPNtex)
   Phenylpropanoate [extracellular space] <-> Phenylpropanoate [periplasm]

874. 3-phenylpropionate transport via proton symport, reversible, periplasmatic (PPPNt2rpp)
   H+ [periplasm] + Phenylpropanoate [periplasm] <-> H+ [cytosol] + Phenylpropanoate [cytosol]

875. Probenecid Acyl Beta-D-Glucuronide diffusion extracellular to periplasm (PROB_GLCtex)
   Probenecid Acyl Beta-D-Glucuronide [extracellular space] <-> Probenecid Acyl Beta-D-Glucuronide [periplasm]

876. Glucuronate transport in via proton symport Probenecid Acyl Beta-D-Glucuronide, periplasmatic (PROB_GLCt2pp)
   H+ [periplasm] + Probenecid Acyl Beta-D-Glucuronide [periplasm] -> H+ [cytosol] + Probenecid Acyl Beta-D-Glucuronide [cytosol]

877. beta-glucuronidase reaction product export Probenecid, periplasmatic (PROBtepp)
   Probenecid [cytosol] -> Probenecid [periplasm]

878. Probenecid diffusion extracellular to periplasm (PROBtex)
   Probenecid [extracellular space] <-> Probenecid [periplasm]

879. Prontosil Glucuronide diffusion extracellular to periplasm (PRONT_GLCtex)
   Prontosil Glucuronide [extracellular space] <-> Prontosil Glucuronide [periplasm]

880. Glucuronate transport in via proton symport Prontosil Glucuronide, periplasmatic (PRONT_GLCt2pp)
   H+ [periplasm] + Prontosil Glucuronide [periplasm] -> H+ [cytosol] + Prontosil Glucuronide [cytosol]

881. beta-glucuronidase reaction product export Prontosil, periplasmatic (PRONTtepp)
   Prontosil [cytosol] -> Prontosil [periplasm]

882. Prontosil diffusion extracellular to periplasm (PRONTtex)
   Prontosil [extracellular space] <-> Prontosil [periplasm]

883. Propranolol Glucuronide diffusion extracellular to periplasm (PROPL_GLCtex)
   Propranolol Glucuronide [extracellular space] <-> Propranolol Glucuronide [periplasm]

884. Glucuronate transport in via proton symport Propranolol Glucuronide, periplasmatic (PROPL_GLCt2pp)
   H+ [periplasm] + Propranolol Glucuronide [periplasm] -> H+ [cytosol] + Propranolol Glucuronide [cytosol]

885. beta-glucuronidase reaction product export Propranolol, periplasmatic (PROPLtepp)
   Propranolol [cytosol] -> Propranolol [periplasm]

886. Propranolol diffusion extracellular to periplasm (PROPLtex)
   Propranolol [extracellular space] <-> Propranolol [periplasm]

887. L-proline diffusion extracellular to periplasm (PRO_Ltex)
   L-proline [extracellular space] <-> L-proline [periplasm]

888. Transport of Proline via Pat4, periplasmatic (PROPAT4tepp)
   L-proline [periplasm] <-> L-proline [cytosol]

889. L proline transport in via proton symport, periplasmatic (PROt2pp)
   H+ [periplasm] + L-proline [periplasm] -> H+ [cytosol] + L-proline [cytosol]

890. Na+/Proline-L Symporter, periplasmatic (PROt4pp)
   Sodium [periplasm] + L-proline [periplasm] -> Sodium [cytosol] + L-proline [cytosol]

891. Paroxetine Mii Glucuronide diffusion extracellular to periplasm (PRX_MII_GLCtex)
   Paroxetine Mii Glucuronide [extracellular space] <-> Paroxetine Mii Glucuronide [periplasm]

892. Glucuronate transport in via proton symport Paroxetine Mii Glucuronide, periplasmatic (PRX_MII_GLCt2pp)
   H+ [periplasm] + Paroxetine Mii Glucuronide [periplasm] -> H+ [cytosol] + Paroxetine Mii Glucuronide [cytosol]

893. beta-glucuronidase reaction product export Paroxetine Mii, periplasmatic (PRX_MIItepp)
   Paroxetine Mii [cytosol] -> Paroxetine Mii [periplasm]

894. Paroxetine Mii diffusion extracellular to periplasm (PRX_MIItex)
   Paroxetine Mii [extracellular space] <-> Paroxetine Mii [periplasm]

895. Paroxetine Mi Glucuronide diffusion extracellular to periplasm (PRX_MI_GLCtex)
   Paroxetine Mi Glucuronide [extracellular space] <-> Paroxetine Mi Glucuronide [periplasm]

896. Glucuronate transport in via proton symport Paroxetine Mi Glucuronide, periplasmatic (PRX_MI_GLCt2pp)
   H+ [periplasm] + Paroxetine Mi Glucuronide [periplasm] -> H+ [cytosol] + Paroxetine Mi Glucuronide [cytosol]

897. beta-glucuronidase reaction product export Paroxetine Mi, periplasmatic (PRX_MItepp)
   Paroxetine Mi [cytosol] -> Paroxetine Mi [periplasm]

898. Paroxetine Mi diffusion extracellular to periplasm (PRX_MItex)
   Paroxetine Mi [extracellular space] <-> Paroxetine Mi [periplasm]

899. pitavastatin-glucuronide diffusion extracellular to periplasm (PTVSTGLUCtex)
   pitavastatin-glucuronide [extracellular space] <-> pitavastatin-glucuronide [periplasm]

900. Glucuronate transport in via proton symport pitavastatin-glucuronide, periplasmatic (PTVSTGLUCt2pp)
   H+ [periplasm] + pitavastatin-glucuronide [periplasm] -> H+ [cytosol] + pitavastatin-glucuronide [cytosol]

901. beta-glucuronidase reaction product export pitavastatin, periplasmatic (PTVSTtepp)
   pitavastatin [cytosol] -> pitavastatin [periplasm]

902. pitavastatin diffusion extracellular to periplasm (PTVSTtex)
   pitavastatin [extracellular space] <-> pitavastatin [periplasm]

903. pravastatin glucuronide diffusion extracellular to periplasm (PVSGLUCtex)
   pravastatin glucuronide [extracellular space] <-> pravastatin glucuronide [periplasm]

904. Glucuronate transport in via proton symport pravastatin glucuronide, periplasmatic (PVSGLUCt2pp)
   H+ [periplasm] + pravastatin glucuronide [periplasm] -> H+ [cytosol] + pravastatin glucuronide [cytosol]

905. beta-glucuronidase reaction product export pravastatin, periplasmatic (PVStepp)
   pravastatin [cytosol] -> pravastatin [periplasm]

906. pravastatin diffusion extracellular to periplasm (PVStex)
   pravastatin [extracellular space] <-> pravastatin [periplasm]

907. Pyridoxamine diffusion extracellular to periplasm (PYDAMtex)
   Pyridoxamine [extracellular space] <-> Pyridoxamine [periplasm]

908. Pyridoxamine transport via ECF transporter, periplasmatic (PYDAMabcpp)
   ATP [cytosol] + H2O [cytosol] + Pyridoxamine [periplasm] -> ADP [cytosol] + H+ [cytosol] + phosphate [cytosol] + Pyridoxamine [cytosol]

909. Pyridoxine diffusion extracellular to periplasm (PYDXNtex)
   Pyridoxine [extracellular space] <-> Pyridoxine [periplasm]

910. Pyridoxine transport via ECF transporter, periplasmatic (PYDXNabcpp)
   ATP [cytosol] + H2O [cytosol] + Pyridoxine [periplasm] -> ADP [cytosol] + H+ [cytosol] + phosphate [cytosol] + Pyridoxine [cytosol]

911. Pyridoxal diffusion extracellular to periplasm (PYDXtex)
   Pyridoxal [extracellular space] <-> Pyridoxal [periplasm]

912. Pyridoxal transport via ECF transporter, periplasmatic (PYDXabcpp)
   ATP [cytosol] + H2O [cytosol] + Pyridoxal [periplasm] -> ADP [cytosol] + H+ [cytosol] + phosphate [cytosol] + Pyridoxal [cytosol]

913. Ubiquinone-8 uptake via ABC transporter, periplasmatic (Q8abcpp)
   ATP [cytosol] + H2O [cytosol] + Ubiquinone-8 [periplasm] -> ADP [cytosol] + H+ [cytosol] + phosphate [cytosol] + Ubiquinone-8 [cytosol]

914. Ubiquinone-8 diffusion extracellular to periplasm (Q8tex)
   Ubiquinone-8 [extracellular space] <-> Ubiquinone-8 [periplasm]

915. Lactam N-Glucuronide Of R406 diffusion extracellular to periplasm (R406_GLCtex)
   Lactam N-Glucuronide Of R406 [extracellular space] <-> Lactam N-Glucuronide Of R406 [periplasm]

916. Glucuronate transport in via proton symport Lactam N-Glucuronide Of R406, periplasmatic (R406_GLCt2pp)
   H+ [periplasm] + Lactam N-Glucuronide Of R406 [periplasm] -> H+ [cytosol] + Lactam N-Glucuronide Of R406 [cytosol]

917. beta-glucuronidase reaction product export R406, periplasmatic (R406tepp)
   R406 [cytosol] -> R406 [periplasm]

918. R406 diffusion extracellular to periplasm (R406tex)
   R406 [extracellular space] <-> R406 [periplasm]

919. Glucuronide R529 diffusion extracellular to periplasm (R529_GLCtex)
   Glucuronide R529 [extracellular space] <-> Glucuronide R529 [periplasm]

920. Glucuronate transport in via proton symport Glucuronide R529, periplasmatic (R529_GLCt2pp)
   H+ [periplasm] + Glucuronide R529 [periplasm] -> H+ [cytosol] + Glucuronide R529 [cytosol]

921. beta-glucuronidase reaction product export R529, periplasmatic (R529tepp)
   R529 [cytosol] -> R529 [periplasm]

922. R529 diffusion extracellular to periplasm (R529tex)
   R529 [extracellular space] <-> R529 [periplasm]

923. R788 (Fostamatinib) diffusion extracellular to periplasm (R788tex)
   R788 (Fostamatinib) [extracellular space] <-> R788 (Fostamatinib) [periplasm]

924. regorafenib-N-?î?Ö-glucuronide diffusion extracellular to periplasm (REGFNB_GLCtex)
   regorafenib-N-ß-glucuronide [extracellular space] <-> regorafenib-N-ß-glucuronide [periplasm]

925. Glucuronate transport in via proton symport regorafenib-glucuronide, periplasmatic (REGFNB_GLCt2pp)
   H+ [periplasm] + regorafenib-N-ß-glucuronide [periplasm] -> H+ [cytosol] + regorafenib-N-ß-glucuronide [cytosol]

926. beta-glucuronidase reaction product export regorafenib, periplasmatic (REGFNBtepp)
   Regorafenib [cytosol] -> Regorafenib [periplasm]

927. Regorafenib diffusion extracellular to periplasm (REGFNBtex)
   Regorafenib [extracellular space] <-> Regorafenib [periplasm]

928. Repaglinide Acyl-Beta-D-Glucuronide diffusion extracellular to periplasm (REP_GLCtex)
   Repaglinide Acyl-Beta-D-Glucuronide [extracellular space] <-> Repaglinide Acyl-Beta-D-Glucuronide [periplasm]

929. Glucuronate transport in via proton symport Repaglinide Acyl-Beta-D-Glucuronide, periplasmatic (REP_GLCt2pp)
   H+ [periplasm] + Repaglinide Acyl-Beta-D-Glucuronide [periplasm] -> H+ [cytosol] + Repaglinide Acyl-Beta-D-Glucuronide [cytosol]

930. beta-glucuronidase reaction product export Repaglinide, periplasmatic (REPtepp)
   Repaglinide [cytosol] -> Repaglinide [periplasm]

931. Repaglinide diffusion extracellular to periplasm (REPtex)
   Repaglinide [extracellular space] <-> Repaglinide [periplasm]

932. Riboflavin diffusion extracellular to periplasm (RIBFLVtex)
   Riboflavin [extracellular space] <-> Riboflavin [periplasm]

933. riboflavin transport in via proton symport reversible, periplasmatic (RIBFLVt2rpp)
   H+ [periplasm] + Riboflavin [periplasm] <-> H+ [cytosol] + Riboflavin [cytosol]

934. D-ribose diffusion extracellular to periplasm (RIB_Dtex)
   D-ribose [extracellular space] <-> D-ribose [periplasm]

935. D-ribose transport via ABC system, periplasmatic (RIBabcpp), EC 3.6.3.17
   ATP [cytosol] + H2O [cytosol] + D-ribose [periplasm] -> ADP [cytosol] + H+ [cytosol] + phosphate [cytosol] + D-ribose [cytosol]

936. D-ribose transport out via ABC system, periplasmatic (RIBABCtepp)
   ATP [cytosol] + H2O [cytosol] + D-ribose [cytosol] -> ADP [cytosol] + H+ [cytosol] + phosphate [cytosol] + D-ribose [periplasm]

937. L-Rhamnose diffusion extracellular to periplasm (RMNtex)
   L-Rhamnose [extracellular space] <-> L-Rhamnose [periplasm]

938. L-rhamnose transport via proton symport, periplasmatic (RMNt2pp)
   H+ [periplasm] + L-Rhamnose [periplasm] <-> H+ [cytosol] + L-Rhamnose [cytosol]

939. SKF 104557 Carbamyl Glucuronide diffusion extracellular to periplasm (RPN_104557_CB_GLCtex)
   SKF 104557 Carbamyl Glucuronide [extracellular space] <-> SKF 104557 Carbamyl Glucuronide [periplasm]

940. Glucuronate transport in via proton symport SKF 104557 Carbamyl Glucuronide, periplasmatic (RPN_104557_CB_GLCt2pp)
   H+ [periplasm] + SKF 104557 Carbamyl Glucuronide [periplasm] -> H+ [cytosol] + SKF 104557 Carbamyl Glucuronide [cytosol]

941. beta-glucuronidase reaction product export SKF 104557  (N-Despropyl Ropinirole), periplasmatic (RPN_104557tepp)
   SKF 104557 (N-Despropyl Ropinirole) [cytosol] -> SKF 104557 (N-Despropyl Ropinirole) [periplasm]

942. SKF 104557  (N-Despropyl Ropinirole) diffusion extracellular to periplasm (RPN_104557tex)
   SKF 104557 (N-Despropyl Ropinirole) [extracellular space] <-> SKF 104557 (N-Despropyl Ropinirole) [periplasm]

943. SKF 96990 Glucuronide diffusion extracellular to periplasm (RPN_96990_GLCtex)
   SKF 96990 Glucuronide [extracellular space] <-> SKF 96990 Glucuronide [periplasm]

944. Glucuronate transport in via proton symport SKF 96990 Glucuronide, periplasmatic (RPN_96990_GLCt2pp)
   H+ [periplasm] + SKF 96990 Glucuronide [periplasm] -> H+ [cytosol] + SKF 96990 Glucuronide [cytosol]

945. beta-glucuronidase reaction product export SKF 96990, periplasmatic (RPN_96990tepp)
   SKF 96990 [cytosol] -> SKF 96990 [periplasm]

946. SKF 96990 diffusion extracellular to periplasm (RPN_96990tex)
   SKF 96990 [extracellular space] <-> SKF 96990 [periplasm]

947. SKF 89124 Glucuronide diffusion extracellular to periplasm (RPN_OH_GLCtex)
   SKF 89124 Glucuronide [extracellular space] <-> SKF 89124 Glucuronide [periplasm]

948. Glucuronate transport in via proton symport SKF 89124 Glucuronide, periplasmatic (RPN_OH_GLCt2pp)
   H+ [periplasm] + SKF 89124 Glucuronide [periplasm] -> H+ [cytosol] + SKF 89124 Glucuronide [cytosol]

949. beta-glucuronidase reaction product export Hydroxy Ropinirole, periplasmatic (RPN_OHtepp)
   Hydroxy Ropinirole [cytosol] -> Hydroxy Ropinirole [periplasm]

950. Hydroxy Ropinirole diffusion extracellular to periplasm (RPN_OHtex)
   Hydroxy Ropinirole [extracellular space] <-> Hydroxy Ropinirole [periplasm]

951. rosuvastatin-glucuronide diffusion extracellular to periplasm (RSVGLUCtex)
   rosuvastatin-glucuronide [extracellular space] <-> rosuvastatin-glucuronide [periplasm]

952. Glucuronate transport in via proton symport rosuvastatin-glucuronide, periplasmatic (RSVGLUCt2pp)
   H+ [periplasm] + rosuvastatin-glucuronide [periplasm] -> H+ [cytosol] + rosuvastatin-glucuronide [cytosol]

953. beta-glucuronidase reaction product export rosuvastatin, periplasmatic (RSVtepp)
   rosuvastatin [cytosol] -> rosuvastatin [periplasm]

954. rosuvastatin diffusion extracellular to periplasm (RSVtex)
   rosuvastatin [extracellular space] <-> rosuvastatin [periplasm]

955. R-6-Hydroxywarfarin Glucuronate diffusion extracellular to periplasm (R_6OH_WARF_GLCtex)
   R-6-Hydroxywarfarin Glucuronate [extracellular space] <-> R-6-Hydroxywarfarin Glucuronate [periplasm]

956. Glucuronate transport in via proton symport R-6-Hydroxywarfarin Glucuronate, periplasmatic (R_6OH_WARF_GLCt2pp)
   R-6-Hydroxywarfarin Glucuronate [periplasm] + H+ [periplasm] -> R-6-Hydroxywarfarin Glucuronate [cytosol] + H+ [cytosol]

957. beta-glucuronidase reaction product export R-6-Hydroxywarfarin, periplasmatic (R_6OH_WARFtepp)
   R-6-Hydroxywarfarin [cytosol] -> R-6-Hydroxywarfarin [periplasm]

958. R-6-Hydroxywarfarin diffusion extracellular to periplasm (R_6OH_WARFtex)
   R-6-Hydroxywarfarin [extracellular space] <-> R-6-Hydroxywarfarin [periplasm]

959. R-7-Hydroxy Warfarin Glucuronate diffusion extracellular to periplasm (R_7OH_WARF_GLCtex)
   R-7-Hydroxy Warfarin Glucuronate [extracellular space] <-> R-7-Hydroxy Warfarin Glucuronate [periplasm]

960. Glucuronate transport in via proton symport R-7-Hydroxy Warfarin Glucuronate, periplasmatic (R_7OH_WARF_GLCt2pp)
   R-7-Hydroxy Warfarin Glucuronate [periplasm] + H+ [periplasm] -> R-7-Hydroxy Warfarin Glucuronate [cytosol] + H+ [cytosol]

961. beta-glucuronidase reaction product export R-7-Hydroxywarfarin, periplasmatic (R_7OH_WARFtepp)
   R-7-Hydroxywarfarin [cytosol] -> R-7-Hydroxywarfarin [periplasm]

962. R-7-Hydroxywarfarin diffusion extracellular to periplasm (R_7OH_WARFtex)
   R-7-Hydroxywarfarin [extracellular space] <-> R-7-Hydroxywarfarin [periplasm]

963. R-8-Hydroxywarfarin Glucuronate diffusion extracellular to periplasm (R_8OH_WARF_GLCtex)
   R-8-Hydroxywarfarin Glucuronate [extracellular space] <-> R-8-Hydroxywarfarin Glucuronate [periplasm]

964. Glucuronate transport in via proton symport R-8-Hydroxywarfarin Glucuronate, periplasmatic (R_8OH_WARF_GLCt2pp)
   R-8-Hydroxywarfarin Glucuronate [periplasm] + H+ [periplasm] -> R-8-Hydroxywarfarin Glucuronate [cytosol] + H+ [cytosol]

965. beta-glucuronidase reaction product export R-8-Hydroxywarfarin, periplasmatic (R_8OH_WARFtepp)
   R-8-Hydroxywarfarin [cytosol] -> R-8-Hydroxywarfarin [periplasm]

966. R-8-Hydroxywarfarin diffusion extracellular to periplasm (R_8OH_WARFtex)
   R-8-Hydroxywarfarin [extracellular space] <-> R-8-Hydroxywarfarin [periplasm]

967. Salicin diffusion extracellular to periplasm (SALCNtex)
   Salicin [extracellular space] <-> Salicin [periplasm]

968. salicin transport via PEP:Pyr PTS, periplasmatic (SALCptspp)
   Phosphoenolpyruvate [cytosol] + Salicin [periplasm] -> Pyruvate [cytosol] + Salicin 6-phosphate [cytosol]

969. D-glucitol diffusion extracellular to periplasm (SBT_Dtex)
   D-glucitol [extracellular space] <-> D-glucitol [periplasm]

970. D sorbitol transport via PEPPyr PTS, periplasmatic (SBTptspp)
   Phosphoenolpyruvate [cytosol] + D-glucitol [periplasm] -> Pyruvate [cytosol] + D-Sorbitol 6-phosphate [cytosol]

971. beta-glucuronidase reaction product export Sb-611855 (Intermediate Of M3), periplasmatic (SB_611855tepp)
   Sb-611855 (Intermediate Of M3) [cytosol] -> Sb-611855 (Intermediate Of M3) [periplasm]

972. Sb-611855 (Intermediate Of M3) diffusion extracellular to periplasm (SB_611855tex)
   Sb-611855 (Intermediate Of M3) [extracellular space] <-> Sb-611855 (Intermediate Of M3) [periplasm]

973. beta-glucuronidase reaction product export Sb_Y (Intermediate Of M4), periplasmatic (SB_Ytepp)
   Sb_Y (Intermediate Of M4) [cytosol] -> Sb_Y (Intermediate Of M4) [periplasm]

974. Sb_Y (Intermediate Of M4) diffusion extracellular to periplasm (SB_Ytex)
   Sb_Y (Intermediate Of M4) [extracellular space] <-> Sb_Y (Intermediate Of M4) [periplasm]

975. SCH 488128 diffusion extracellular to periplasm (SCH_488128tex)
   SCH 488128 [extracellular space] <-> SCH 488128 [periplasm]

976. Glucuronate transport in via proton symport SCH 488128, periplasmatic (SCH_488128t2pp)
   H+ [periplasm] + SCH 488128 [periplasm] -> H+ [cytosol] + SCH 488128 [cytosol]

977. SCH 57871 Glucuronide diffusion extracellular to periplasm (SCH_57871_GLCtex)
   SCH 57871 Glucuronide [extracellular space] <-> SCH 57871 Glucuronide [periplasm]